Selenocompound metabolism in Chlamydia pneumoniae AR39
Subsystem of 115711.10 (emmamglass/PATHGENN), a genome-scale metabolic model of Chlamydia pneumoniae AR39. It holds 4 reactions and 8 genes.
The model file names no subsystems; reactions are grouped by the subsystem or pathway that their identifiers have in BiGG, VMH, KEGG or MetaCyc, so a group may be only a fragment of its pathway.
The model names genes by KEGG entries, such as mjl:Mjls_5689. These are probably homologs, not this organism's own genes.

1. Hydrogen selenide:NADP+ oxidoreductase (rxn32752_c), EC 1.8.1.-, 1.8.1.9
   Selenite + 3 NADPH + 4 H+ <-> Selenide + 3 H2O + 3 NADP  (cytosol)
   Genes: mjl:Mjls_5689 or cpn:CPn0314

2. methaneselenol:NADP+ oxidoreductase (rxn16213_c), EC 1.8.1.9
   Methylselenic acid + 2 NADPH + 3 H+ <-> Methaneselenol + 2 H2O + 2 NADP  (cytosol)
   Genes: mjl:Mjls_5689 or cpn:CPn0314

3. ATP:selenate adenylyltransferase (rxn23129_c), EC 2.7.7.4
   Selenate + ATP <-> PPi + Adenylylselenate  (cytosol)
   Genes: nio:NITINOP_1277 or fer:FNB15_04195 or gao:A2G06_08380 or gox:GOX0926

4. 5-methyltetrahydropteroyltri-L-glutamate:L-selenohomocysteine Se-methyltransferase (rxn16206_c), EC 2.1.1.13, 2.1.1.14
   Selenohomocysteine + 5-Methyltetrahydropteroyltri-L-glutamate <-> Selenomethionine + Tetrahydropteroyltri-L-glutamate  (cytosol)
   Genes: cpa:CP_0305 or cpa:CP_0630